Vitamin A metabolism in Homo sapiens
Subsystem of blankName (saracardoso/Metabolic_Models), a genome-scale metabolic model of Homo sapiens. It holds 6 reactions and 7 genes.

1. Lecithin Retinol Acyltransferase
   PC-LD pool + retinol -> 2-lysolecithin pool + retinyl-ester  (cytosol)
   Genes: LRAT
   Evidence: PMID 14596594, 1503811, 15474300 Closed in the default model.

2. Lecithin Retinol Acyltransferase (11-Cis), EC 1.14.14.1
   11-cis-retinol + PC-LD pool -> 2-lysolecithin pool + retinyl-ester  (cytosol)
   Evidence: PMID 1503811

3. Lecithin Retinol Acyltransferase (9-Cis), EC 5.4.99.7
   9-cis-retinol + PC-LD pool -> 2-lysolecithin pool + Fatty Acid 9-Cis-Retinol  (cytosol)
   Evidence: PMID 1503811 Closed in the default model.

4. Retinol Dehydrogenase (9-Cis, NADPH), EC 1.1.1.105
   9-cis-retinol + NADP+ -> 9-cis-retinal + H+ + NADPH  (cytosol)
   Genes: RDH11 or RDH8 or RDH12 or RDH13 or SDR16C5 or RDH14
   Evidence: PMID 12226107, 12372410, 12435598, 1503811, 15258582, 15322982 Closed in the default model.

5. RE1906C, EC 2.5.1.18
   9-cis-retinal + H+ + NADPH + O2 -> 4-OH-retinal + H2O + NADP+  (cytosol)
   Evidence: PMID 9647871 Closed in the default model.

6. RE1905C, EC 2.5.1.18
   11-cis-retinal + H+ + NADPH + O2 -> 4-OH-9-cis-retinal + H2O + NADP+  (cytosol)
   Evidence: PMID 9647871

Genes: LRAT, RDH11, RDH8, RDH12, RDH13, SDR16C5, RDH14